all-trans-farnesol biosynthesis in an organism or community that the file does not name
Subsystem of L_lactis_3A (DriesClose/Validation-PaRMMoSaHN), a genome-scale metabolic model of an organism or community that the file does not name. It holds 4 reactions and 2 genes.

1. Isopentenyl-diphosphate delta3-delta2-isomerase (rxn00830_c0), EC 5.3.3.2
   Isopentenyldiphosphate ⇌ DMAPP  (cytosol)
   Genes: EABAIN_02240

2. Dimethylallyl-diphosphate:isopentenyl-diphosphate (rxn01213_c0), EC 2.5.1.1
   Isopentenyldiphosphate + DMAPP ⇌ PPi + H+ + Geranyldiphosphate  (cytosol)
   Genes: EABAIN_04610

3. Geranyl-diphosphate:isopentenyl-diphosphate geranyltrans-transferase (rxn01466_c0), EC 2.5.1.10
   Isopentenyldiphosphate + Geranyldiphosphate → PPi + H+ + Farnesyldiphosphate  (cytosol)
   Genes: EABAIN_04610

4. Isopentenyl phosphate isomerase (rxn13773_c0), EC 5.3.3.2
   Isopentenyl phosphate ⇌ DMAP  (cytosol)
   Genes: EABAIN_02240